# Folate biosynthesis - Thermoanaerobacter sp. X513
KEGG pathway thx00790
Organism: Thermoanaerobacter sp. X513 (Prokaryotes > Bacteria > Clostridia > Thermoanaerobacter)
Derived from the reference map by orthology, which does not show that the pathway is active here.
Class: Metabolism > Metabolism of cofactors and vitamins

PreQ1 biosynthesis, GTP => 7-Aminomethyl-7-deazaguanine (module M00988, partly present):
(1) GTP => Formamidopyrimidine nucleoside triphosphate. GTP + H2O <=> Formamidopyrimidine nucleoside triphosphate (R00428, EC 3.5.4.16). Catalysed by GTP cyclohydrolase IA: Thet_2105.
(2) Formamidopyrimidine nucleoside triphosphate => 2,5-Diaminopyrimidine nucleoside triphosphate. Formamidopyrimidine nucleoside triphosphate + H2O <=> 2,5-Diaminopyrimidine nucleoside triphosphate + Formate (R05046, EC 3.5.4.16). Catalysed by GTP cyclohydrolase IA: Thet_2105.
(3) 2,5-Diaminopyrimidine nucleoside triphosphate <=> 2,5-Diamino-6-(5'-triphosphoryl-3',4'-trihydroxy-2'-oxopentyl)-amino-4-oxopyrimidine (R05048, EC 3.5.4.16). Catalysed by GTP cyclohydrolase IA: Thet_2105.
(4) 2,5-Diamino-6-(5'-triphosphoryl-3',4'-trihydroxy-2'-oxopentyl)-amino-4-oxopyrimidine => 7,8-Dihydroneopterin 3'-triphosphate. 7,8-Dihydroneopterin 3'-triphosphate + H2O <=> 2,5-Diamino-6-(5'-triphosphoryl-3',4'-trihydroxy-2'-oxopentyl)-amino-4-oxopyrimidine (R04639, EC 3.5.4.16). Catalysed by GTP cyclohydrolase IA: Thet_2105.
(5) 7,8-Dihydroneopterin 3'-triphosphate => 6-Carboxy-5,6,7,8-tetrahydropterin. 7,8-Dihydroneopterin 3'-triphosphate + H2O <=> 6-Carboxy-5,6,7,8-tetrahydropterin + Acetaldehyde + Triphosphate (R09959, EC 4.1.2.50). Catalysed by 6-pyruvoyltetrahydropterin/6-carboxytetrahydropterin synthase: Thet_2102.
(6) 6-Carboxy-5,6,7,8-tetrahydropterin => 7-Carboxy-7-carbaguanine. Reaction R10002. No gene is listed for this step.
(7) 7-Carboxy-7-carbaguanine => 7-Cyano-7-carbaguanine. Reaction R09978. No gene is listed for this step.
(8) 7-Cyano-7-carbaguanine => 7-Aminomethyl-7-carbaguanine. 7-Aminomethyl-7-carbaguanine + 2 NADP+ <=> 7-Cyano-7-carbaguanine + 2 NADPH + 2 H+ (R07605, EC 1.7.1.13). Catalysed by 7-cyano-7-deazaguanine reductase: Thet_0815.

Further reactions:
- 6-(Hydroxymethyl)-7,8-dihydropterin => 6-Hydroxymethyl-7,8-dihydropterin diphosphate. ATP + 6-(Hydroxymethyl)-7,8-dihydropterin <=> AMP + 6-Hydroxymethyl-7,8-dihydropterin diphosphate (R03503, EC 2.7.6.3). Catalysed by 2-amino-4-hydroxy-6-hydroxymethyldihydropteridine diphosphokinase: Thet_2103.
- 6-(Hydroxymethyl)-7,8-dihydropterin => Dihydropteroate. 6-(Hydroxymethyl)-7,8-dihydropterin + 4-Aminobenzoate <=> Dihydropteroate + H2O (R03066, EC 2.5.1.15). Catalysed by dihydropteroate synthase: Thet_2104.
- 6-Hydroxymethyl-7,8-dihydropterin diphosphate => Dihydropteroate. 6-Hydroxymethyl-7,8-dihydropterin diphosphate + 4-Aminobenzoate <=> Diphosphate + Dihydropteroate (R03067, EC 2.5.1.15). Catalysed by dihydropteroate synthase: Thet_2104.
- Dihydropteroate => Dihydrofolate. ATP + Dihydropteroate + L-Glutamate <=> ADP + Orthophosphate + Dihydrofolate (R02237, EC 6.3.2.12, 6.3.2.17). Catalysed by dihydrofolate synthase / folylpolyglutamate synthase: Thet_0726.
- GTP => 2,5-Diamino-6-(5-phospho-D-ribosylamino)pyrimidin-4(3H)-one. GTP + 4 H2O <=> Formate + 2,5-Diamino-6-(5-phospho-D-ribosylamino)pyrimidin-4(3H)-one + 2 Orthophosphate (R00425, EC 3.5.4.25). Catalysed by 3,4-dihydroxy 2-butanone 4-phosphate synthase / GTP cyclohydrolase II: Thet_0023.
- 7,8-Dihydroneopterin 3'-triphosphate => 6-Pyruvoyltetrahydropterin. 7,8-Dihydroneopterin 3'-triphosphate <=> 6-Pyruvoyltetrahydropterin + Triphosphate (R04286, EC 4.2.3.12). Catalysed by 6-pyruvoyltetrahydropterin/6-carboxytetrahydropterin synthase: Thet_2102.
- GTP => (8S)-3',8-Cyclo-7,8-dihydroguanosine 5'-triphosphate. GTP + S-Adenosyl-L-methionine + Reduced acceptor <=> (8S)-3',8-Cyclo-7,8-dihydroguanosine 5'-triphosphate + 5'-Deoxyadenosine + L-Methionine + Acceptor (R09394, EC 4.1.99.22). Catalysed by GTP 3',8-cyclase: Thet_1509.
- (8S)-3',8-Cyclo-7,8-dihydroguanosine 5'-triphosphate => Precursor Z. (8S)-3',8-Cyclo-7,8-dihydroguanosine 5'-triphosphate + H2O <=> Precursor Z + Diphosphate (R11372, EC 4.6.1.17). Catalysed by cyclic pyranopterin monophosphate synthase: Thet_1508.
- Adenylated molybdopterin => Molybdoenzyme molybdenum cofactor. Adenylated molybdopterin + Molybdate <=> Molybdoenzyme molybdenum cofactor + AMP + H2O (R09735, EC 2.10.1.1). Catalysed by molybdopterin molybdotransferase: Thet_1510, Thet_1511.
- 4-(beta-D-Ribofuranosyl)aniline 5'-phosphate + 6-Hydroxymethyl-7,8-dihydropterin diphosphate => N-[(7,8-Dihydropterin-6-yl)methyl]-4-(beta-D-ribofuranosyl)aniline 5'-phosphate. 6-Hydroxymethyl-7,8-dihydropterin diphosphate + 4-(beta-D-Ribofuranosyl)aniline 5'-phosphate <=> N-[(7,8-Dihydropterin-6-yl)methyl]-4-(beta-D-ribofuranosyl)aniline 5'-phosphate + Diphosphate (R10339, EC 2.5.1.105). Catalysed by 7,8-dihydropterin-6-yl-methyl-4-(beta-D-ribofuranosyl)aminobenzene 5'-phosphate synthase: Thet_1784.
- Tetrahydrofolate <=> THF-L-glutamate. ATP + Tetrahydrofolate + L-Glutamate <=> ADP + Orthophosphate + THF-L-glutamate (R00942, EC 6.3.2.17). Catalysed by dihydrofolate synthase / folylpolyglutamate synthase: Thet_0726.
- Chorismate => 4-Amino-4-deoxychorismate. Chorismate + L-Glutamine <=> 4-Amino-4-deoxychorismate + L-Glutamate (R01716, EC 2.6.1.85). Catalysed by para-aminobenzoate synthetase component II: Thet_2312; para-aminobenzoate synthetase component I: Thet_2311.
- THF-polyglutamate <=> THF-polyglutamate. ATP + THF-polyglutamate(n) + L-Glutamate <=> ADP + Orthophosphate + THF-polyglutamate(n+1) (R04241, EC 6.3.2.17). Catalysed by dihydrofolate synthase / folylpolyglutamate synthase: Thet_0726.
